Folate biosynthesis in Lacticaseibacillus paracasei subsp. paracasei Lpp7
Subsystem of Lactobacillus paracasei subsp. paracasei Lpp7 (Tjmoutinho/Lactobacillus), a genome-scale metabolic model of Lacticaseibacillus paracasei subsp. paracasei Lpp7. It holds 4 reactions and 2 genes.
The model file names no subsystems; reactions are grouped by the subsystem or pathway that their identifiers have in BiGG, VMH, KEGG or MetaCyc, so a group may be only a fragment of its pathway.

1. 5,6,7,8-tetrahydrobiopterin:NAD+ oxidoreductase, EC 1.5.1.34, 1.6.99.7
   NADH + H+ + Dihydrobiopterin <-> NAD + Tetrahydrobiopterin  (cytosol)
   Genes: 1256200_._3_._peg_._640

2. 5,6,7,8-tetrahydrobiopterin:NADP+ oxidoreductase, EC 1.5.1.34
   NADPH + H+ + Dihydrobiopterin <-> NADP + Tetrahydrobiopterin  (cytosol)
   Genes: 1256200_._3_._peg_._640

3. 7,8-dihydropteroate:L-glutamate ligase (ADP-forming), EC 6.3.2.12, 6.3.2.17
   ATP + L-Glutamate + Dihydropteroate -> ADP + Phosphate + H+ + Dihydrofolate  (cytosol)
   Genes: 1256200_._3_._peg_._1644 and 1256200_._3_._peg_._1644

4. Tetrahydrofolate:L-glutamate gamma-ligase (ADP-forming), EC 6.3.2.17
   ATP + L-Glutamate + Tetrahydrofolate -> ADP + Phosphate + H+ + THF-L-glutamate  (cytosol)
   Genes: 1256200_._3_._peg_._1644 and 1256200_._3_._peg_._1644

Genes: 1256200_._3_._peg_._640, 1256200_._3_._peg_._1644